10-trans-heptadecenoyl-CoA degradation (reductase-dependent, yeast) in Roseicyclus elongatus
Subsystem of Roseibacterium-elongatum (paromita98/RECONSTRUCTION-OF-GENOME-SCALE-METABOLIC-MODEL), a genome-scale metabolic model of Roseicyclus elongatus. It holds 29 reactions and 4 genes.

- CoA + 3-Oxoadipyl-CoA → Acetyl-CoA + Succinyl-CoA in the cytosol. Succinyl-CoA:acetyl-CoA C-acyltransferase (EC 2.3.1.174), encoded by NZ_CP004372_1_2277660_2278862.
- Acetyl-CoA + Propionyl-CoA ⇌ CoA + 2-Methylacetoacetyl-CoA in the cytosol. acetyl-CoA:propanoyl-CoA 2-C-acetyltransferase (EC 2.3.1.9, 2.3.1.16), encoded by NZ_CP004372_1_2277660_2278862.
- Acetyl-CoA + Butyryl-CoA ⇌ CoA + 3-Oxohexanoyl-CoA in the cytosol. butanoyl-CoA:acetyl-CoA C-butanoyltransferase (EC 2.3.1.9, 2.3.1.16), encoded by NZ_CP004372_1_2277660_2278862.
- Acetyl-CoA + Octanoyl-CoA ⇌ CoA + 3-Oxodecanoyl-CoA in the cytosol. Octanoyl-CoA:acetyl-CoA C-acyltransferase (EC 2.3.1.9, 2.3.1.16), encoded by NZ_CP004372_1_2277660_2278862.
- Acetyl-CoA + Myristoyl-CoA ⇌ CoA + 3-Oxopalmitoyl-CoA in the cytosol. myristoyl-CoA:acetylCoA C-myristoyltransferase (EC 2.3.1.9, 2.3.1.16), encoded by NZ_CP004372_1_2277660_2278862.
- Acetyl-CoA + Decanoyl-CoA ⇌ CoA + 3-Oxododecanoyl-CoA in the cytosol. Decanoyl-CoA:acetyl-CoA C-acyltransferase (EC 2.3.1.9, 2.3.1.16), encoded by NZ_CP004372_1_2277660_2278862.
- Acetyl-CoA + Hexanoyl-CoA ⇌ CoA + 3-Oxooctanoyl-CoA in the cytosol. Hexanoyl-CoA:acetyl-CoA C-acyltransferase (EC 2.3.1.9, 2.3.1.16), encoded by NZ_CP004372_1_2277660_2278862.
- CoA + Benzoyl acetyl-CoA ⇌ H+ + Acetyl-CoA + Benzoyl-CoA in the cytosol. rxn03796 (EC 2.3.1.9, 2.3.1.16), encoded by NZ_CP004372_1_2277660_2278862.
- Acetyl-CoA + Acyl-CoA ⇌ CoA + 3-Oxoacyl-CoA in the cytosol. Acyl-CoA:acetyl-CoA C-acyltransferase (EC 2.3.1.9, 2.3.1.16), encoded by NZ_CP004372_1_2277660_2278862.
- Acetyl-CoA + Lauroyl-CoA ⇌ CoA + 3-Oxotetradecanoyl-CoA in the cytosol. Lauroyl-CoA:acetyl-CoA C-acyltransferase (EC 2.3.1.9, 2.3.1.16), encoded by NZ_CP004372_1_2277660_2278862.
- Acetyl-CoA + OPC6-CoA ⇌ CoA + 3-Oxo-OPC8-CoA in the cytosol. rxn07681 (EC 2.3.1.9, 2.3.1.16), encoded by NZ_CP004372_1_2277660_2278862.
- Acetyl-CoA + OPC4-CoA ⇌ CoA + 3-Oxo-OPC6-CoA in the cytosol. rxn07685 (EC 2.3.1.9, 2.3.1.16), encoded by NZ_CP004372_1_2277660_2278862.
- Acetyl-CoA + (+)-7-Isojasmonic acid CoA ⇌ CoA + 3-Oxo-OPC4-CoA in the cytosol. rxn07689 (EC 2.3.1.9, 2.3.1.16), encoded by NZ_CP004372_1_2277660_2278862.
- Acetyl-CoA + (4Z,7Z,10Z,13Z,16Z,19Z)-Docosahexaenoyl-CoA ⇌ CoA + (6Z,9Z,12Z,15Z,18Z,21Z)-3-Oxotetracosahexa-6,9,12,15,18,21-enoyl-CoA in the cytosol. rxn07727 (EC 2.3.1.9, 2.3.1.16), encoded by NZ_CP004372_1_2277660_2278862.
- Acetyl-CoA + (4Z,7Z,10Z,13Z,16Z)-Docosapentaenoyl-CoA ⇌ CoA + (6Z,9Z,12Z,15Z,18Z)-3-Oxotetracosapenta-6,9,12,15,18-enoyl-CoA in the cytosol. rxn07743 (EC 2.3.1.9, 2.3.1.16), encoded by NZ_CP004372_1_2277660_2278862.
- CoA + 7-Methyl-3-oxo-6-octenoyl-CoA ⇌ Acetyl-CoA + 5-Methylhex-4-enoyl-CoA in the cytosol. 7-methyl-3-oxo-6-octenoyl-CoA:acetyl-CoA C-acyltransferase (EC 2.3.1.9, 2.3.1.16), encoded by NZ_CP004372_1_2277660_2278862.
- CoA + 5-Methyl-3-oxo-4-hexenoyl-CoA ⇌ H+ + Acetyl-CoA + Dimethylacryloyl-CoA in the cytosol. 3-methylcrotonyl-CoA:acetyl-CoA C-acyltransferase (EC 2.3.1.9, 2.3.1.16), encoded by NZ_CP004372_1_2277660_2278862.
- (3Z)-Dodecenoyl-CoA ⇌ H+ + (2E)-Dodecenoyl-CoA in the cytosol. 3-cis-Dodecenoyl-CoA delta3-cis-delta2-trans-isomerase (EC 5.3.3.8), encoded by NZ_CP004372_1_2295820_2297709 or NZ_CP004372_1_3503042_3505219.
- cis,cis-3,6-Dodecadienoyl-CoA ⇌ trans,cis-Lauro-2,6-dienoyl-CoA in the cytosol. cis,cis-3,6-Dodecadienoyl-CoA delta3-cis-delta2-trans-isomerase (EC 5.3.3.8), encoded by NZ_CP004372_1_2295820_2297709 or NZ_CP004372_1_3503042_3505219.
- CoA + 3alpha,7alpha-Dihydroxy-5beta-24-oxocholestanoyl-CoA → Propionyl-CoA + Chenodeoxyglycocholoyl-CoA in the cytosol. acetyl-CoA C-acyltransferase, putative / 3-ketoacyl-CoA thiolase, putative (EC 2.3.1.9, 2.3.1.16), encoded by NZ_CP004372_1_2277660_2278862.
- Hexadecenoyl-CoA → H+ + (2E)-Hexadecenoyl-CoA in the cytosol. hexadecenoyl-coa cis-trans isomerization (EC 5.3.3.8), encoded by NZ_CP004372_1_2295820_2297709 or NZ_CP004372_1_3503042_3505219.
- CoA + 3-Oxostearoyl-CoA → H+ + Acetyl-CoA + Palmitoyl-CoA in the cytosol. 3-ketoacyl-CoA thiolase (EC 2.3.1.9, 2.3.1.16), encoded by NZ_CP004372_1_2277660_2278862.
- O2 + Palmitoyl-CoA → H2O2 + (2E)-Hexadecenoyl-CoA in the cytosol. acyl-CoA oxidase (hexadecanoyl-CoA), peroxisomal (EC 1.3.3.6), encoded by NZ_CP004372_1_2206599_2205436.
- Octadecenoyl-CoA → (2E)-Octadecenoyl-CoA in the cytosol. Octadecenoyl-coa cis-trans isomerization (EC 5.3.3.8), encoded by NZ_CP004372_1_2295820_2297709 or NZ_CP004372_1_3503042_3505219.
- Tetradecenoyl-CoA → H+ + (2E)-Tetradecenoyl-CoA in the cytosol. tetradecenoyl-coa cis-trans isomerization (EC 5.3.3.8), encoded by NZ_CP004372_1_2295820_2297709 or NZ_CP004372_1_3503042_3505219.
- H+ + O2 + strcoa → H2O2 + (2E)-Octadecenoyl-CoA in the cytosol. acyl-CoA oxidase (octadecanoyl-CoA), peroxisomal (EC 1.3.3.6), encoded by NZ_CP004372_1_2206599_2205436.
- O2 + Myristoyl-CoA → H2O2 + (2E)-Tetradecenoyl-CoA in the cytosol. acyl-CoA oxidase (EC 1.3.3.6), encoded by NZ_CP004372_1_2206599_2205436.
- O2 + Lauroyl-CoA → H2O2 + (2E)-Dodecenoyl-CoA in the cytosol. acyl-CoA oxidase (dodecanoyl-CoA), peroxisomal (EC 1.3.3.6), encoded by NZ_CP004372_1_2206599_2205436.
- O2 + Decanoyl-CoA → H2O2 + (2E)-Decenoyl-CoA in the cytosol. acyl-CoA oxidase (decanoyl-CoA), peroxisomal (EC 1.3.3.6), encoded by NZ_CP004372_1_2206599_2205436.